AGORA2 Streptococcus pneumoniae 2061617: Glycerophospholipid metabolism
Organism: Streptococcus pneumoniae 2061617
122 reactions and 15 genes.

- 14-methyl-hexa-decanoyl-ACP + CoA <-> acyl carrier protein + fa12coa,Anteiso-C17:0 CoA Anteisoheptadecanoyl-CoA in the cytosol. 14-methyl-hexa-decanoyl-ACP[acyl-carrier-protein] transferase (EC 2.3.1.180), encoded by AMCSP02_RS05475.
- 2-methylbutanoyl-CoA(4-) + acyl carrier protein <-> 2-methylbutanoyl-ACP,2-methylbutyryl-ACP + CoA in the cytosol. 2-methylbutanoyl-CoA[acyl-carrier-protein] transferase (EC 2.3.1.180), encoded by AMCSP02_RS05475.
- 12-methyl-tetra-decanoyl-ACP + CoA <-> acyl carrier protein + fa4coa,Anteiso-C15:0 CoA Anteisopentadecanoyl-CoA in the cytosol. 12-methyl-tetra-decanoyl-ACP[acyl-carrier-protein] transferase (EC 2.3.1.180), encoded by AMCSP02_RS05475.
- acyl carrier protein + isobutyryl-CoA(4-) <-> 2-methylpropionyl-ACP,isobutyryl-ACP + CoA in the cytosol. 2-methylpropionyl-CoA[acyl-carrier-protein] transferase (EC 2.3.1.180), encoded by AMCSP02_RS05475.
- 14-methyl-pentadecanoyl-ACP + CoA <-> acyl carrier protein + fa6coa,Iso-C16:0 CoA Isohexadecanoyl-CoA in the cytosol. 14-methyl-pentadecanoyl-ACP[acyl-carrier-protein] transferase (EC 2.3.1.180), encoded by AMCSP02_RS05475.
- 15-methyl-hexa-decanoyl-ACP + CoA <-> acyl carrier protein + fa11coa, Iso-C17:0 CoA Isoheptadecanoyl-CoA in the cytosol. 15-methyl-hexa-decanoyl-ACP[acyl-carrier-protein] transferase (EC 2.3.1.180), encoded by AMCSP02_RS05475.
- 13-methyl-tetra-decanoyl-ACP + CoA <-> acyl carrier protein + fa3coa,Iso-C15:0 CoA Isopentadecanoyl-CoA in the cytosol. 13-methyl-tetra-decanoyl-ACP[acyl-carrier-protein] transferase (EC 2.3.1.180), encoded by AMCSP02_RS05475.
- 12-methyl-tridecanoyl-ACP + CoA <-> acyl carrier protein + fa1coa,Iso-C14:0 CoA Isotetradecanoyl-CoA in the cytosol. 12-methyl-tridecanoyl-ACP[acyl-carrier-protein] transferase (EC 2.3.1.180), encoded by AMCSP02_RS05475.
- acyl carrier protein + Isovaleryl-CoA <-> 3-methylbutanoyl-ACP,isovaleryl-ACP + CoA in the cytosol. 3-methylbutanoyl-CoA[acyl-carrier-protein] transferase (EC 2.3.1.180), encoded by AMCSP02_RS05475.
- CoA + Palmitoyl-ACP (n-C16:0ACP) <-> acyl carrier protein + Palmitoyl-CoA (n-C16:0CoA) in the cytosol. hexadecanoyl-ACP[acyl-carrier-protein] transferase (EC 2.3.1.180), encoded by AMCSP02_RS05475.
- CoA + Octadecanoyl-ACP (n-C18:0ACP) <-> acyl carrier protein + Stearoyl-CoA (n-C18:0CoA) in the cytosol. stearyl-ACP[acyl-carrier-protein] transferase (EC 2.3.1.180), encoded by AMCSP02_RS05475.
- CoA + Myristoyl-ACP (n-C14:0ACP) <-> acyl carrier protein + Tetradecanoyl-CoA (n-C14:0CoA) in the cytosol. tetradecanoyl-ACP[acyl-carrier-protein] transferase (EC 2.3.1.180), encoded by AMCSP02_RS05475.
- 1-tetradecanoyl-sn-glycerol 3-phosphate + Tetradecanoyl-CoA (n-C14:0CoA) -> CoA + 1,2-ditetradecanoyl-sn-glycerol 3-phosphate in the cytosol. myristoyl-1-acylglycerol-3-phosphate O-acyltransferase (EC 2.3.1.51), encoded by AMCSP02_RS10510.
- CTP + H+ + 1,2-ditetradecanoyl-sn-glycerol 3-phosphate -> CDP-1,2-ditetradecanoylglycerol + Diphosphate in the cytosol. CDP-diacylglycerol synthetase (n-C14:0) (EC 2.7.7.41), encoded by AMCSP02_RS04785.
- CDP-1,2-ditetradecanoylglycerol + Glycerol 3-phosphate -> CMP + H+ + Phosphatidylglycerophosphate (ditetradecanoyl, n-C14:0) in the cytosol. Phosphatidylglycerol synthase (n-C14:0) (EC 2.7.8.5), encoded by AMCSP02_RS13300.
- H2O + Phosphatidylglycerophosphate (ditetradecanoyl, n-C14:0) -> Phosphatidylglycerol (ditetradecanoyl, n-C14:0) + phosphate in the cytosol. phosphatidylglycerol phosphate phosphatase (n-C14:0) (EC 3.1.3.27), encoded by AMCSP02_RS12060.
- 2 Phosphatidylglycerol (ditetradecanoyl, n-C14:0) <-> cardiolipin (tetratetradecanoyl, n-C14:0) + Glycerol in the cytosol. myristoyl-cardiolipin synthase (EC 2.7.8.-), encoded by AMCSP02_RS04480.
- 2 Phosphatidylglycerol (dihexadecanoyl, n-C16:0) <-> cardiolipin (tetrahexadecanoyl, n-C16:0) + Glycerol in the cytosol. palmitoyl-cardiolipin synthase (EC 2.7.8.-), encoded by AMCSP02_RS04480.
- 2 Phosphatidylglycerol (dioctadecanoyl, n-C18:0) <-> cardiolipin (tetraoctadecanoyl, n-C18:0) + Glycerol in the cytosol. stearoyl-cardiolipin synthase (EC 2.7.8.-), encoded by AMCSP02_RS04480.
- 2 Phosphatidylglycerol (12-methyl-tetradecanoyl, anteiso-C15) <-> cardiolipin (12-methyl-tetradecanoyl, anteiso-C15) + Glycerol in the cytosol. anteisopentadecanoyl-cardiolipin synthase (EC 2.7.8.-), encoded by AMCSP02_RS04480.
- 2 Phosphatidylglycerol (14-methyl-hexadecanoyl, anteiso-C17) <-> cardiolipin (14-methyl-hexadecanoyl, anteiso-C17) + Glycerol in the cytosol. anteisoheptadecanoyl-cardiolipin synthase (EC 2.7.8.-), encoded by AMCSP02_RS04480.
- 2 Phosphatidylglycerol (12-methyltridecanoyl, iso-C14) <-> cardiolipin (12-methyl-tridecanoyl, iso-C14) + Glycerol in the cytosol. isotetradecanoyl-cardiolipin synthase (EC 2.7.8.-), encoded by AMCSP02_RS04480.
- 2 Phosphatidylglycerol (13-methyltetradecanoyl, iso-C15) <-> cardiolipin (13-methyl-tetradecanoyl, iso-C15) + Glycerol in the cytosol. isopentadecanoyl-cardiolipin synthase (EC 2.7.8.-), encoded by AMCSP02_RS04480.
- 2 Phosphatidylglycerol (14-methylpentadecanoyl, iso-C16) <-> cardiolipin (14-methyl-pentadecanoyl, iso-C16) + Glycerol in the cytosol. isohexadecanoyl-cardiolipin synthase (EC 2.7.8.-), encoded by AMCSP02_RS04480.
- 2 Phosphatidylglycerol (15-methyl-hexadecanoyl, iso-C17) <-> cardiolipin (15-methyl-hexadecanoyl, iso-C17) + Glycerol in the cytosol. isoheptadecanoyl-cardiolipin synthase (EC 2.7.8.-), encoded by AMCSP02_RS04480.
- Glycerol + NAD+ -> glycerone + H+ + NADH in the cytosol. Glycerol dehydrogenase (EC 1.1.1.6), encoded by AMCSP02_RS04750.
- ATP + Glycerol -> ADP + Glycerol 3-phosphate + H+ in the cytosol. Glycerol Kinase (EC 2.7.1.30), encoded by AMCSP02_RS13125.
- Dodecanoyl-ACP (n-C12:0ACP) + Glycerol 3-phosphate -> 1-acyl-sn-glycerol 3-phosphate(2-) + acyl carrier protein in the cytosol. glycerol-3-phosphate acyltransferase (C12:0) (EC 2.3.1.15), encoded by AMCSP02_RS03760 and AMCSP02_RS07265.
- 1-acyl-sn-glycerol 3-phosphate(2-) + Dodecanoyl-ACP (n-C12:0ACP) -> acyl carrier protein + 1,2-didodecanoyl-sn-glycerol 3-phosphate in the cytosol. 1-tetradecanoyl-sn-glycerol 3-phosphate O-acyltransferase (n-C12:0) (EC 2.3.1.51), encoded by AMCSP02_RS10510.
- CTP + H+ + 1,2-didodecanoyl-sn-glycerol 3-phosphate -> CDP-1,2-didodecanoylglycerol + Diphosphate in the cytosol. CDP-diacylglycerol synthetase (n-C12:0) (EC 2.7.7.41), encoded by AMCSP02_RS04785.
- CDP-1,2-didodecanoylglycerol + Glycerol 3-phosphate -> CMP + H+ + Phosphatidylglycerophosphate (didodecanoyl, n-C12:0) in the cytosol. Phosphatidylglycerol synthase (n-C12:0) (EC 2.7.8.5), encoded by AMCSP02_RS13300.
- H2O + Phosphatidylglycerophosphate (didodecanoyl, n-C12:0) -> Phosphatidylglycerol (didodecanoyl, n-C12:0) + phosphate in the cytosol. phosphatidylglycerol phosphate phosphatase (n-C14:0) (EC 3.1.3.27), encoded by AMCSP02_RS12060.
- Glycerol 3-phosphate + Myristoyl-ACP (n-C14:0ACP) -> 1-tetradecanoyl-sn-glycerol 3-phosphate + acyl carrier protein in the cytosol. glycerol-3-phosphate acyltransferase (C14:0) (EC 2.3.1.15), encoded by AMCSP02_RS07265 and AMCSP02_RS03760.
- 1-tetradecanoyl-sn-glycerol 3-phosphate + Myristoyl-ACP (n-C14:0ACP) -> acyl carrier protein + 1,2-ditetradecanoyl-sn-glycerol 3-phosphate in the cytosol. 1-tetradecanoyl-sn-glycerol 3-phosphate O-acyltransferase (n-C14:0) (EC 2.3.1.51), encoded by AMCSP02_RS10510.
- Glycerol 3-phosphate + cis-tetradec-7-enoyl-[acyl-carrier protein] (n-C14:1) -> 1-tetradec-7-enoyl-sn-glycerol 3-phosphate + acyl carrier protein in the cytosol. glycerol-3-phosphate acyltransferase (C14:1) (EC 2.3.1.15), encoded by AMCSP02_RS03760 and AMCSP02_RS07265.
- 1-tetradec-7-enoyl-sn-glycerol 3-phosphate + cis-tetradec-7-enoyl-[acyl-carrier protein] (n-C14:1) -> acyl carrier protein + 1,2-ditetradec-7-enoyl-sn-glycerol 3-phosphate in the cytosol. 1-tetradec-7-enoyl-sn-glycerol 3-phosphate O-acyltransferase (n-C14:1) (EC 2.3.1.51), encoded by AMCSP02_RS10510.
- CTP + H+ + 1,2-ditetradec-7-enoyl-sn-glycerol 3-phosphate -> CDP-1,2-ditetradec-7-enoylglycerol + Diphosphate in the cytosol. CDP-diacylglycerol synthetase (n-C14:1) (EC 2.7.7.41), encoded by AMCSP02_RS04785.
- CDP-1,2-ditetradec-7-enoylglycerol + Glycerol 3-phosphate -> CMP + H+ + Phosphatidylglycerophosphate (ditetradec-7-enoyl, n-C14:1) in the cytosol. Phosphatidylglycerol synthase (n-C14:1) (EC 2.7.8.5), encoded by AMCSP02_RS13300.
- H2O + Phosphatidylglycerophosphate (ditetradec-7-enoyl, n-C14:1) -> Phosphatidylglycerol (ditetradec-7-enoyl, n-C14:1) + phosphate in the cytosol. phosphatidylglycerol phosphate phosphatase (n-C14:1) (EC 3.1.3.27), encoded by AMCSP02_RS12060.
- Glycerol 3-phosphate + Palmitoyl-ACP (n-C16:0ACP) -> 1-hexadecanoyl-sn-glycerol 3-phosphate + acyl carrier protein in the cytosol. glycerol-3-phosphate acyltransferase (C16:0) (EC 2.3.1.15), encoded by AMCSP02_RS07265 and AMCSP02_RS03760.
- 1-hexadecanoyl-sn-glycerol 3-phosphate + Palmitoyl-CoA (n-C16:0CoA) -> CoA + 1,2-dihexadecanoyl-sn-glycerol 3-phosphate in the cytosol. palmitoyl-1-acylglycerol-3-phosphate O-acyltransferase (EC 2.3.1.51), encoded by AMCSP02_RS10510.
- CTP + H+ + 1,2-dihexadecanoyl-sn-glycerol 3-phosphate -> CDP-1,2-dihexadecanoylglycerol + Diphosphate in the cytosol. CDP-diacylglycerol synthetase (n-C16:0) (EC 2.7.7.41), encoded by AMCSP02_RS04785.
- CDP-1,2-dihexadecanoylglycerol + Glycerol 3-phosphate -> CMP + H+ + Phosphatidylglycerophosphate (dihexadecanoyl, n-C16:0) in the cytosol. Phosphatidylglycerol synthase (n-C16:0) (EC 2.7.8.5), encoded by AMCSP02_RS13300.
- H2O + Phosphatidylglycerophosphate (dihexadecanoyl, n-C16:0) -> Phosphatidylglycerol (dihexadecanoyl, n-C16:0) + phosphate in the cytosol. phosphatidylglycerol phosphate phosphatase (n-C16:0) (EC 3.1.3.27), encoded by AMCSP02_RS12060.
- 1-hexadecanoyl-sn-glycerol 3-phosphate + Palmitoyl-ACP (n-C16:0ACP) -> acyl carrier protein + 1,2-dihexadecanoyl-sn-glycerol 3-phosphate in the cytosol. 1-hexadecanoyl-sn-glycerol 3-phosphate O-acyltransferase (n-C16:0) (EC 2.3.1.51), encoded by AMCSP02_RS10510.
- Glycerol 3-phosphate + cis-hexadec-9-enoyl-[acyl-carrier protein] (n-C16:1) -> 1-hexadec-9-enoyl-sn-glycerol 3-phosphate + acyl carrier protein in the cytosol. glycerol-3-phosphate acyltransferase (C16:1) (EC 2.3.1.15), encoded by AMCSP02_RS03760 and AMCSP02_RS07265.
- 1-hexadec-9-enoyl-sn-glycerol 3-phosphate + cis-hexadec-9-enoyl-[acyl-carrier protein] (n-C16:1) -> acyl carrier protein + 1,2-dihexadec-9-enoyl-sn-glycerol 3-phosphate in the cytosol. 1-hexadec-7-enoyl-sn-glycerol 3-phosphate O-acyltransferase (n-C16:1) (EC 2.3.1.51), encoded by AMCSP02_RS10510.
- CTP + H+ + 1,2-dihexadec-9-enoyl-sn-glycerol 3-phosphate -> CDP-1,2-dihexadec-9-enoylglycerol + Diphosphate in the cytosol. CDP-diacylglycerol synthetase (n-C16:1) (EC 2.7.7.41), encoded by AMCSP02_RS04785.
- CDP-1,2-dihexadec-9-enoylglycerol + Glycerol 3-phosphate -> CMP + H+ + Phosphatidylglycerophosphate (dihexadec-9-enoyl, n-C16:1) in the cytosol. Phosphatidylglycerol synthase (n-C16:1) (EC 2.7.8.5), encoded by AMCSP02_RS13300.
- H2O + Phosphatidylglycerophosphate (dihexadec-9-enoyl, n-C16:1) -> Phosphatidylglycerol (dihexadec-9-enoyl, n-C16:1) + phosphate in the cytosol. phosphatidylglycerol phosphate phosphatase (n-C16:1) (EC 3.1.3.27), encoded by AMCSP02_RS12060.
- Glycerol 3-phosphate + Octadecanoyl-ACP (n-C18:0ACP) -> 1-octadecanoyl-sn-glycerol 3-phosphate + acyl carrier protein in the cytosol. glycerol-3-phosphate acyltransferase (C18:0) (EC 2.3.1.15), encoded by AMCSP02_RS07265 and AMCSP02_RS03760.
- 1-octadecanoyl-sn-glycerol 3-phosphate + Stearoyl-CoA (n-C18:0CoA) -> CoA + 1,2-dioctadecanoyl-sn-glycerol 3-phosphate in the cytosol. stearoyl-1-acylglycerol-3-phosphate O-acyltransferase (EC 2.3.1.51), encoded by AMCSP02_RS10510.
- CTP + H+ + 1,2-dioctadecanoyl-sn-glycerol 3-phosphate -> CDP-1,2-dioctadecanoylglycerol + Diphosphate in the cytosol. CDP-diacylglycerol synthetase (n-C18:0) (EC 2.7.7.41), encoded by AMCSP02_RS04785.
- CDP-1,2-dioctadecanoylglycerol + Glycerol 3-phosphate -> CMP + H+ + Phosphatidylglycerophosphate (dioctadecanoyl, n-C18:0) in the cytosol. Phosphatidylglycerol synthase (n-C18:0) (EC 2.7.8.5), encoded by AMCSP02_RS13300.
- H2O + Phosphatidylglycerophosphate (dioctadecanoyl, n-C18:0) -> Phosphatidylglycerol (dioctadecanoyl, n-C18:0) + phosphate in the cytosol. phosphatidylglycerol phosphate phosphatase (n-C18:0) (EC 3.1.3.27), encoded by AMCSP02_RS12060.
- CDP-1,2-dioctadecanoylglycerol + L-serine -> CMP + H+ + phosphatidylserine (dioctadecanoyl, n-C18:0) in the cytosol. Phosphatidylserine syntase (n-C18:0) (EC 2.7.8.8), no gene assigned.
- H+ + phosphatidylserine (dioctadecanoyl, n-C18:0) -> CO2 + phosphatidylethanolamine (dioctadecanoyl, n-C18:0) in the cytosol. Phosphatidylserine decarboxylase (n-C18:0) (EC 4.1.1.65), no gene assigned.
- H2O + 1,2-dioctadecanoyl-sn-glycerol 3-phosphate -> 1,2-Diacyl-sn-glycerol (dioctadecanoyl, n-C18:0) + phosphate in the cytosol. Phosphatidate phosphatase (n-C18:0) (EC 3.1.3.4), no gene assigned.
- 1,2-Diacyl-sn-glycerol (dioctadecanoyl, n-C18:0) + ATP -> ADP + H+ + 1,2-dioctadecanoyl-sn-glycerol 3-phosphate in the cytosol. diacylglycerol kinase (n-C18:0) (EC 2.7.1.107), encoded by AMCSP02_RS07840.
- 1-octadecanoyl-sn-glycerol 3-phosphate + Octadecanoyl-ACP (n-C18:0ACP) -> acyl carrier protein + 1,2-dioctadecanoyl-sn-glycerol 3-phosphate in the cytosol. 1-octadecanoyl-sn-glycerol 3-phosphate O-acyltransferase (n-C18:0) (EC 2.3.1.51), encoded by AMCSP02_RS10510.
- Glycerol 3-phosphate + cis-octadec-11-enoyl-[acyl-carrier protein] (n-C18:1) -> 1-octadec-11-enoyl-sn-glycerol 3-phosphate + acyl carrier protein in the cytosol. glycerol-3-phosphate acyltransferase (C18:1) (EC 2.3.1.15), encoded by AMCSP02_RS03760 and AMCSP02_RS07265.
- 1-octadec-11-enoyl-sn-glycerol 3-phosphate + cis-octadec-11-enoyl-[acyl-carrier protein] (n-C18:1) -> acyl carrier protein + 1,2-dioctadec-11-enoyl-sn-glycerol 3-phosphate in the cytosol. 1-octadec-7-enoyl-sn-glycerol 3-phosphate O-acyltransferase (n-C18:1) (EC 2.3.1.51), encoded by AMCSP02_RS10510.
- CTP + H+ + 1,2-dioctadec-11-enoyl-sn-glycerol 3-phosphate -> CDP-1,2-dioctadec-11-enoylglycerol + Diphosphate in the cytosol. CDP-diacylglycerol synthetase (n-C18:1) (EC 2.7.7.41), encoded by AMCSP02_RS04785.
- CDP-1,2-dioctadec-11-enoylglycerol + Glycerol 3-phosphate -> CMP + H+ + Phosphatidylglycerophosphate (dioctadec-11-enoyl, n-C18:1) in the cytosol. Phosphatidylglycerol synthase (n-C18:1) (EC 2.7.8.5), encoded by AMCSP02_RS13300.
- H2O + Phosphatidylglycerophosphate (dioctadec-11-enoyl, n-C18:1) -> Phosphatidylglycerol (dioctadec-11-enoyl, n-C18:1) + phosphate in the cytosol. phosphatidylglycerol phosphate phosphatase (n-C18:1) (EC 3.1.3.27), encoded by AMCSP02_RS12060.
- fa4coa,Anteiso-C15:0 CoA Anteisopentadecanoyl-CoA + Glycerol 3-phosphate + H+ -> 1-anteisopentadecanoyl-sn-glycerol 3-phosphate (12-methyl-tetradecanoyl, anteiso-C15) + CoA in the cytosol. anteisopentadecanoyl-glycerol-3-phosphate O-acyltransferase (EC 2.3.1.15), encoded by AMCSP02_RS03760 and AMCSP02_RS07265.
- 1-anteisopentadecanoyl-sn-glycerol 3-phosphate (12-methyl-tetradecanoyl, anteiso-C15) + fa4coa,Anteiso-C15:0 CoA Anteisopentadecanoyl-CoA -> CoA + H+ + 1,2-dianteisopentadecanoyl-sn-glycerol 3-phosphate (12-methyl-tetradecanoyl, anteiso-C15) in the cytosol. anteisopentadecanoyl-1-acylglycerol-3-phosphate O-acyltransferase (EC 2.3.1.51), encoded by AMCSP02_RS10510.
- CTP + H+ + 1,2-dianteisopentadecanoyl-sn-glycerol 3-phosphate (12-methyl-tetradecanoyl, anteiso-C15) -> CDP-1,2-dianteisopentadecanoylglycerol (12-methyl-tetradecanoyl, anteiso-C15) + Diphosphate in the cytosol. anteisopentadecanoyl-phosphatidate cytidylyltransferase (EC 2.7.7.41), encoded by AMCSP02_RS04785.
- CDP-1,2-dianteisopentadecanoylglycerol (12-methyl-tetradecanoyl, anteiso-C15) + Glycerol 3-phosphate -> CMP + H+ + Phosphatidylglycerophosphate (12-methyl-tetradecanoyl, anteiso-C15) in the cytosol. anteisopentadecanoyl-CDPdiacylglycerolsn-glycerol-3-phosphate 3-phosphatidyltransferase (EC 2.7.8.5), encoded by AMCSP02_RS13300.
- H2O + Phosphatidylglycerophosphate (12-methyl-tetradecanoyl, anteiso-C15) -> Phosphatidylglycerol (12-methyl-tetradecanoyl, anteiso-C15) + phosphate in the cytosol. anteisopentadecanoyl-Phosphatidylglycerophosphate phosphohydrolase (EC 3.1.3.27), encoded by AMCSP02_RS12060.
- fa12coa,Anteiso-C17:0 CoA Anteisoheptadecanoyl-CoA + Glycerol 3-phosphate -> 1-anteisoheptadecanoyl-sn-glycerol 3-phosphate (14-methyl-hexadecanoyl, anteiso-C17) + CoA in the cytosol. anteisoheptadecanoyl-glycerol-3-phosphate O-acyltransferase (EC 2.3.1.15), encoded by AMCSP02_RS03760 and AMCSP02_RS07265.
- 1-anteisoheptadecanoyl-sn-glycerol 3-phosphate (14-methyl-hexadecanoyl, anteiso-C17) + fa12coa,Anteiso-C17:0 CoA Anteisoheptadecanoyl-CoA -> CoA + 1,2-dianteisoheptadecanoyl-sn-glycerol 3-phosphate (14-methyl-hexadecanoyl, anteiso-C17) in the cytosol. anteisoheptadecanoyl-1-acylglycerol-3-phosphate O-acyltransferase (EC 2.3.1.51), encoded by AMCSP02_RS10510.
- CTP + H+ + 1,2-dianteisoheptadecanoyl-sn-glycerol 3-phosphate (14-methyl-hexadecanoyl, anteiso-C17) -> CDP-1,2-dianteisoheptadecanoylglycerol (14-methyl-hexadecanoyl, anteiso-C17) + Diphosphate in the cytosol. anteisoheptadecanoyl-phosphatidate cytidylyltransferase (EC 2.7.7.41), encoded by AMCSP02_RS04785.
- CDP-1,2-dianteisoheptadecanoylglycerol (14-methyl-hexadecanoyl, anteiso-C17) + Glycerol 3-phosphate -> CMP + H+ + Phosphatidylglycerophosphate (14-methyl-hexadecanoyl, anteiso-C17) in the cytosol. anteisoheptadecanoyl-CDPdiacylglycerolsn-glycerol-3-phosphate 3-phosphatidyltransferase (EC 2.7.8.5), encoded by AMCSP02_RS13300.
- H2O + Phosphatidylglycerophosphate (14-methyl-hexadecanoyl, anteiso-C17) -> Phosphatidylglycerol (14-methyl-hexadecanoyl, anteiso-C17) + phosphate in the cytosol. anteisoheptadecanoyl-Phosphatidylglycerophosphate phosphohydrolase (EC 3.1.3.27), encoded by AMCSP02_RS12060.
- CDP-1,2-dianteisoheptadecanoylglycerol (14-methyl-hexadecanoyl, anteiso-C17) + L-serine -> CMP + H+ + Phosphatidylserine (14-methyl-hexadecanoyl, anteiso-C17) in the cytosol. anteisoheptadecanoyl-CDPdiacylglycerol-serine O-phosphatidyltransferase (EC 2.7.8.8), no gene assigned.
- H+ + Phosphatidylserine (14-methyl-hexadecanoyl, anteiso-C17) -> CO2 + Phosphatidylethanolamine (14-methyl-hexadecanoyl, anteiso-C17) in the cytosol. anteisoheptadecanoyl-phosphatidylserine decarboxylase (EC 4.1.1.65), no gene assigned.
- H2O + 1,2-dianteisoheptadecanoyl-sn-glycerol 3-phosphate (14-methyl-hexadecanoyl, anteiso-C17) -> 1,2-Dianteisoheptadecanoyl-sn-glycerol + phosphate in the cytosol. anteisoheptadecanoyl-phosphatidic acid phosphatase (EC 3.1.3.4), no gene assigned.
- 1,2-Dianteisoheptadecanoyl-sn-glycerol + UDPglucose <-> H+ + Monoglucosyl-1,2 dianteisoheptadecanoylglycerol + UDP in the cytosol. anteisoheptadecanoyl-UDP-glucosyltransferase (monoglucosyl), no gene assigned.
- Monoglucosyl-1,2 dianteisoheptadecanoylglycerol + UDPglucose <-> Diglucosyl-1,2 dianteisoheptadecanoylglycerol + H+ + UDP in the cytosol. anteisoheptadecanoyl-UDP-glucosyltransferase (diglucosyl), no gene assigned.
- 1,2-Dianteisoheptadecanoyl-sn-glycerol + ATP -> ADP + H+ + 1,2-dianteisoheptadecanoyl-sn-glycerol 3-phosphate (14-methyl-hexadecanoyl, anteiso-C17) in the cytosol. anteisoheptadecanoyl-Diacylglycerol kinase (EC 2.7.1.107), encoded by AMCSP02_RS07840.
- Glycerol 3-phosphate + H+ + fa1coa,Iso-C14:0 CoA Isotetradecanoyl-CoA -> 1-isotetradecanoyl-sn-glycerol 3-phosphate (12-methyl-tridecanoyl, iso-C14) + CoA in the cytosol. isotetradecanoyl-glycerol-3-phosphate O-acyltransferase (EC 2.3.1.15), encoded by AMCSP02_RS03760 and AMCSP02_RS07265.
- 1-isotetradecanoyl-sn-glycerol 3-phosphate (12-methyl-tridecanoyl, iso-C14) + fa1coa,Iso-C14:0 CoA Isotetradecanoyl-CoA -> CoA + H+ + 1,2-diisotetradecanoyl-sn-glycerol 3-phosphate (12-methyl-tridecanoyl, iso-C14) in the cytosol. isotetradecanoyl-1-acylglycerol-3-phosphate O-acyltransferase (EC 2.3.1.51), encoded by AMCSP02_RS10510.
- CTP + H+ + 1,2-diisotetradecanoyl-sn-glycerol 3-phosphate (12-methyl-tridecanoyl, iso-C14) -> CDP-1,2-diisotetradecanoylglycerol (12-methyl-tridecanoyl, iso-C14) + Diphosphate in the cytosol. isotetradecanoyl-phosphatidate cytidylyltransferase (EC 2.7.7.41), encoded by AMCSP02_RS04785.
- CDP-1,2-diisotetradecanoylglycerol (12-methyl-tridecanoyl, iso-C14) + Glycerol 3-phosphate -> CMP + H+ + Phosphatidylglycerophosphate (12-methyltridecanoyl, iso-C14) in the cytosol. isotetradecanoyl-CDPdiacylglycerolsn-glycerol-3-phosphate 3-phosphatidyltransferase (EC 2.7.8.5), encoded by AMCSP02_RS13300.
- H2O + Phosphatidylglycerophosphate (12-methyltridecanoyl, iso-C14) -> Phosphatidylglycerol (12-methyltridecanoyl, iso-C14) + phosphate in the cytosol. isotetradecanoyl-Phosphatidylglycerophosphate phosphohydrolase (EC 3.1.3.27), encoded by AMCSP02_RS12060.
- Glycerol 3-phosphate + H+ + fa3coa,Iso-C15:0 CoA Isopentadecanoyl-CoA -> 1-isopentadecanoyl-sn-glycerol 3-phosphate (13-methyl-tetradecanoyl, iso-C15) + CoA in the cytosol. isopentadecanoyl-glycerol-3-phosphate O-acyltransferase (EC 2.3.1.15), encoded by AMCSP02_RS07265 and AMCSP02_RS03760.
- 1-isopentadecanoyl-sn-glycerol 3-phosphate (13-methyl-tetradecanoyl, iso-C15) + fa3coa,Iso-C15:0 CoA Isopentadecanoyl-CoA -> CoA + H+ + 1,2-diisopentadecanoyl-sn-glycerol 3-phosphate (13-methyl-tetradecanoyl, iso-C15) in the cytosol. isopentadecanoyl-1-acylglycerol-3-phosphate O-acyltransferase (EC 2.3.1.51), encoded by AMCSP02_RS10510.
- CTP + H+ + 1,2-diisopentadecanoyl-sn-glycerol 3-phosphate (13-methyl-tetradecanoyl, iso-C15) -> CDP-1,2-diisopentadecanoylglycerol (13-methyl-tetradecanoyl, iso-C15) + Diphosphate in the cytosol. isopentadecanoyl-phosphatidate cytidylyltransferase (EC 2.7.7.41), encoded by AMCSP02_RS04785.
- CDP-1,2-diisopentadecanoylglycerol (13-methyl-tetradecanoyl, iso-C15) + Glycerol 3-phosphate -> CMP + H+ + Phosphatidylglycerophosphate (13-methyltetradecanoyl, iso-C15) in the cytosol. isopentadecanoyl-CDPdiacylglycerolsn-glycerol-3-phosphate 3-phosphatidyltransferase (EC 2.7.8.5), encoded by AMCSP02_RS13300.
- H2O + Phosphatidylglycerophosphate (13-methyltetradecanoyl, iso-C15) -> Phosphatidylglycerol (13-methyltetradecanoyl, iso-C15) + phosphate in the cytosol. isopentadecanoyl-Phosphatidylglycerophosphate phosphohydrolase (EC 3.1.3.27), encoded by AMCSP02_RS12060.
- Glycerol 3-phosphate + H+ + fa6coa,Iso-C16:0 CoA Isohexadecanoyl-CoA -> 1-isohexadecanoyl-sn-glycerol 3-phosphate (14-methyl-pentadecanoyl, iso-C16) + CoA in the cytosol. isohexadecanoyl-glycerol-3-phosphate O-acyltransferase (EC 2.3.1.15), encoded by AMCSP02_RS03760 and AMCSP02_RS07265.
- 1-isohexadecanoyl-sn-glycerol 3-phosphate (14-methyl-pentadecanoyl, iso-C16) + fa6coa,Iso-C16:0 CoA Isohexadecanoyl-CoA -> CoA + H+ + 1,2-diisohexadecanoyl-sn-glycerol 3-phosphate (14-methyl-pentadecanoyl, iso-C16) in the cytosol. isohexadecanoyl-1-acylglycerol-3-phosphate O-acyltransferase (EC 2.3.1.51), encoded by AMCSP02_RS10510.
- CTP + H+ + 1,2-diisohexadecanoyl-sn-glycerol 3-phosphate (14-methyl-pentadecanoyl, iso-C16) -> CDP-1,2-diisohexadecanoylglycerol (14-methyl-pentadecanoyl, iso-C16) + Diphosphate in the cytosol. isohexadecanoyl-phosphatidate cytidylyltransferase (EC 2.7.7.41), encoded by AMCSP02_RS04785.
- CDP-1,2-diisohexadecanoylglycerol (14-methyl-pentadecanoyl, iso-C16) + Glycerol 3-phosphate -> CMP + H+ + Phosphatidylglycerophosphate (14-methylpentadecanoyl, iso-C16) in the cytosol. isohexadecanoyl-CDPdiacylglycerolsn-glycerol-3-phosphate 3-phosphatidyltransferase (EC 2.7.8.5), encoded by AMCSP02_RS13300.
- H2O + Phosphatidylglycerophosphate (14-methylpentadecanoyl, iso-C16) -> Phosphatidylglycerol (14-methylpentadecanoyl, iso-C16) + phosphate in the cytosol. isohexadecanoyl-Phosphatidylglycerophosphate phosphohydrolase (EC 3.1.3.27), encoded by AMCSP02_RS12060.
- Glycerol 3-phosphate + fa11coa, Iso-C17:0 CoA Isoheptadecanoyl-CoA -> 1-isoheptadecanoyl-sn-glycerol 3-phosphate (15-methyl-hexadecanoyl, iso-C17) + CoA in the cytosol. isoheptadecanoyl-glycerol-3-phosphate O-acyltransferase (EC 2.3.1.15), encoded by AMCSP02_RS07265 and AMCSP02_RS03760.
- 1-isoheptadecanoyl-sn-glycerol 3-phosphate (15-methyl-hexadecanoyl, iso-C17) + fa11coa, Iso-C17:0 CoA Isoheptadecanoyl-CoA -> CoA + 1,2-diisoheptadecanoyl-sn-glycerol 3-phosphate (15-methyl-hexadecanoyl, iso-C17) in the cytosol. isoheptadecanoyl-1-acylglycerol-3-phosphate O-acyltransferase (EC 2.3.1.51), encoded by AMCSP02_RS10510.
- CTP + H+ + 1,2-diisoheptadecanoyl-sn-glycerol 3-phosphate (15-methyl-hexadecanoyl, iso-C17) -> CDP-1,2-diisoheptadecanoylglycerol (15-methyl-hexadecanoyl, iso-C17) + Diphosphate in the cytosol. isoheptadecanoyl-phosphatidate cytidylyltransferase (EC 2.7.7.41), encoded by AMCSP02_RS04785.
- CDP-1,2-diisoheptadecanoylglycerol (15-methyl-hexadecanoyl, iso-C17) + Glycerol 3-phosphate -> CMP + H+ + Phosphatidylglycerophosphate (15-methyl-hexadecanoyl, iso-C17) in the cytosol. isoheptadecanoyl-CDPdiacylglycerolsn-glycerol-3-phosphate 3-phosphatidyltransferase (EC 2.7.8.5), encoded by AMCSP02_RS13300.
- H2O + Phosphatidylglycerophosphate (15-methyl-hexadecanoyl, iso-C17) -> Phosphatidylglycerol (15-methyl-hexadecanoyl, iso-C17) + phosphate in the cytosol. isoheptadecanoyl-Phosphatidylglycerophosphate phosphohydrolase (EC 3.1.3.27), encoded by AMCSP02_RS12060.
- CDP-1,2-diisoheptadecanoylglycerol (15-methyl-hexadecanoyl, iso-C17) + L-serine -> CMP + H+ + Phosphatidylserine (15-methyl-hexadecanoyl, iso-C17) in the cytosol. isoheptadecanoyl-CDPdiacylglycerol-serine O-phosphatidyltransferase (EC 2.7.8.8), no gene assigned.
- H+ + Phosphatidylserine (15-methyl-hexadecanoyl, iso-C17) -> CO2 + Phosphatidylethanolamine (15-methyl-hexadecanoyl, iso-C17) in the cytosol. isoheptadecanoyl-phosphatidylserine decarboxylase (EC 4.1.1.65), no gene assigned.
- H2O + 1,2-diisoheptadecanoyl-sn-glycerol 3-phosphate (15-methyl-hexadecanoyl, iso-C17) -> 1,2-Diisoheptadecanoyl-sn-glycerol + phosphate in the cytosol. isoheptadecanoyl-phosphatidic acid phosphatase (EC 3.1.3.4), no gene assigned.
- 1,2-Diisoheptadecanoyl-sn-glycerol + ATP -> ADP + H+ + 1,2-diisoheptadecanoyl-sn-glycerol 3-phosphate (15-methyl-hexadecanoyl, iso-C17) in the cytosol. isoheptadecanoyl-Diacylglycerol kinase (EC 2.7.1.107), encoded by AMCSP02_RS07840.
- CTP + Glycerol 3-phosphate + H+ -> CDPglycerol + Diphosphate in the cytosol. glycerol-3-phosphate cytidylyltransferase (EC 2.7.7.39), no gene assigned.
- Glycerol 3-phosphate + NAD+ <-> Dihydroxyacetone phosphate + H+ + NADH in the cytosol. Glycerol-3-Phosphate Dehydrogenase (NAD) (EC 1.1.1.94), encoded by AMCSP02_RS12675.
- Glycerol 3-phosphate + NADP+ -> Dihydroxyacetone phosphate + H+ + NADPH in the cytosol. glycerol-3-phosphate dehydrogenase (NADP) (EC 1.1.1.94), encoded by AMCSP02_RS12675.
- Glycerol 3-phosphate + O2 -> Dihydroxyacetone phosphate + Hydrogen peroxide in the cytosol. glycerol 3 phosphate oxidase (EC 1.1.3.21), encoded by AMCSP02_RS13120.
- 1,2-Diacyl-sn-glycerol (didodecanoyl, n-C12:0) + ATP -> ADP + H+ + 1,2-didodecanoyl-sn-glycerol 3-phosphate in the cytosol. diacylglycerol kinase (n-C12:0) (EC 2.7.1.107), encoded by AMCSP02_RS07840.
- 1,2-Diacyl-sn-glycerol (ditetradecanoyl, n-C14:0) + ATP -> ADP + H+ + 1,2-ditetradecanoyl-sn-glycerol 3-phosphate in the cytosol. diacylglycerol kinase (n-C14:0) (EC 2.7.1.107), encoded by AMCSP02_RS07840.
- 1,2-Diacyl-sn-glycerol (ditetradec-7-enoyl, n-C14:1) + ATP -> ADP + H+ + 1,2-ditetradec-7-enoyl-sn-glycerol 3-phosphate in the cytosol. diacylglycerol kinase (n-C14:1) (EC 2.7.1.107), encoded by AMCSP02_RS07840.
- 1,2-Diacyl-sn-glycerol (dihexadecanoyl, n-C16:0) + ATP -> ADP + H+ + 1,2-dihexadecanoyl-sn-glycerol 3-phosphate in the cytosol. diacylglycerol kinase (n-C16:0) (EC 2.7.1.107), encoded by AMCSP02_RS07840.
- 1,2-Diacyl-sn-glycerol (dihexadec-9-enoyl, n-C16:1) + ATP -> ADP + H+ + 1,2-dihexadec-9-enoyl-sn-glycerol 3-phosphate in the cytosol. diacylglycerol kinase (n-C16:1) (EC 2.7.1.107), encoded by AMCSP02_RS07840.
- 1,2-Diacyl-sn-glycerol (dioctadec-11-enoyl, n-C18:1) + ATP -> ADP + H+ + 1,2-dioctadec-11-enoyl-sn-glycerol 3-phosphate in the cytosol. diacylglycerol kinase (n-C18:1) (EC 2.7.1.107), encoded by AMCSP02_RS07840.
- sn-Glycero-3-phosphocholine + H2O -> Choline + Glycerol 3-phosphate + H+ in the cytosol. Glycerophosphodiester Phosphodiesterase (Glycerophosphocholine) (EC 3.1.4.2, 3.1.4.46), encoded by AMCSP02_RS07965 or AMCSP02_RS12115.
- sn-Glycero-3-phosphoethanolamine + H2O -> Ethanolamine + Glycerol 3-phosphate + H+ in the cytosol. Glycerophosphodiester phosphodiesterase (Glycerophosphoethanolamine) (EC 3.1.4.46), encoded by AMCSP02_RS12115 or AMCSP02_RS07965.
- Glycerophosphoglycerol + H2O -> Glycerol 3-phosphate + Glycerol + H+ in the cytosol. Glycerophosphodiester phosphodiesterase (Glycerophosphoglycerol) (EC 3.1.4.46), encoded by AMCSP02_RS07965 or AMCSP02_RS12115.
- 1,2-Dianteisopentadecanoyl-sn-glycerol + ATP -> ADP + H+ + 1,2-dianteisopentadecanoyl-sn-glycerol 3-phosphate (12-methyl-tetradecanoyl, anteiso-C15) in the cytosol. anteisopentadecanoyl-Diacylglycerol kinase (EC 2.7.1.107), encoded by AMCSP02_RS07840.
- 1,2-Diisohexadecanoyl-sn-glycerol + ATP -> ADP + H+ + 1,2-diisohexadecanoyl-sn-glycerol 3-phosphate (14-methyl-pentadecanoyl, iso-C16) in the cytosol. isohexadecanoyl-Diacylglycerol kinase (EC 2.7.1.107), encoded by AMCSP02_RS07840.
- 1,2-Diisopentadecanoyl-sn-glycerol + ATP -> ADP + H+ + 1,2-diisopentadecanoyl-sn-glycerol 3-phosphate (13-methyl-tetradecanoyl, iso-C15) in the cytosol. isopentadecanoyl-Diacylglycerol kinase (EC 2.7.1.107), encoded by AMCSP02_RS07840.
- 1,2-Diisotetradecanoyl-sn-glycerol + ATP -> ADP + H+ + 1,2-diisotetradecanoyl-sn-glycerol 3-phosphate (12-methyl-tridecanoyl, iso-C14) in the cytosol. isotetradecanoyl-Diacylglycerol kinase (EC 2.7.1.107), encoded by AMCSP02_RS07840.